One subsystem of AGORA2 Escherichia coli P0302308 10, a genome-scale metabolic model of Escherichia coli P0302308 10, version 2.01: 4 reactions and 3 genes.

1. Dimethylallyltranstransferase, EC 2.5.1.1
   Dimethylallyl diphosphate + Isopentenyl diphosphate → Geranyl diphosphate + Diphosphate  (cytosol)
   Genes: unknown gene and ECP030230810_RS21950 and unknown gene and ECP030230810_RS07925

2. Geranyltranstransferase, EC 2.5.1.10
   Geranyl diphosphate + Isopentenyl diphosphate → Farnesyl diphosphate + Diphosphate  (cytosol)
   Genes: unknown gene and ECP030230810_RS21950 and unknown gene and ECP030230810_RS07925

3. Farnesyltranstransferase, EC 2.5.1.29
   Farnesyl diphosphate + Isopentenyl diphosphate → 2-trans,6-trans,10-trans-geranylgeranyl diphosphate(3-) + Diphosphate  (cytosol)
   Genes: ECP030230810_RS07925

4. Farnesyltranstransferase (Trans, Trans, Cis-Geranylgeranyl Diphosphate-Generating), EC 2.5.1.-
   Farnesyl diphosphate + Isopentenyl diphosphate → Diphosphate + trans,trans,cis-Geranylgeranyl diphosphate  (cytosol)
   Genes: ECP030230810_RS23335

Subsystem: Cholesterol metabolism